One subsystem of Gut microbiome atlas model msp_0054, a genome-scale metabolic model of Bacteroides nordii (metagenomic species pangenome msp_0054): 3 reactions.
The model file names no subsystems; reactions are grouped by the subsystem or pathway that their identifiers have in BiGG, VMH, KEGG or MetaCyc, so a group may be only a fragment of its pathway.

1. Phosphoenolpyruvate 2,3-phosphonomutase, EC 5.4.2.9
   Phosphoenolpyruvate -> H+ + 3-Phosphonopyruvate  (cytosol)

2. (2-Aminoethyl)phosphonate:pyruvate aminotransferase, EC 2.6.1.37
   Pyruvate + Ciliatine <-> L-Alanine + Phosphonoacetaldehyde  (cytosol)

3. 2-Phosphonoacetaldehyde phosphonohydrolase, EC 3.11.1.1
   H2O + Phosphonoacetaldehyde -> Phosphate + Acetaldehyde  (cytosol)

Subsystem: Phosphonate and phosphinate metabolism